One subsystem of SRR9206220.asm1 (Gibbons-Lab/2021_microbiome_course_data), a genome-scale metabolic model of an organism or community that the file does not name: 85 reactions and 4 genes.
The model file names no subsystems; reactions are grouped by the subsystem or pathway that their identifiers have in BiGG, VMH, KEGG or MetaCyc, so a group may be only a fragment of its pathway.

- 2',3'-Cyclic AMP [extracellular space] ⇌ 2',3'-Cyclic AMP [periplasm]. 23cAMP transport via diffusion (extracellular to periplasm), no gene assigned.
- 2',3'-Cyclic CMP [extracellular space] ⇌ 2',3'-Cyclic CMP [periplasm]. 23cCMP transport via diffusion (extracellular to periplasm), no gene assigned.
- 2',3'-Cyclic GMP [extracellular space] ⇌ 2',3'-Cyclic GMP [periplasm]. 23cGMP transport via diffusion (extracellular to periplasm), no gene assigned.
- 2',3'-Cyclic UMP [extracellular space] ⇌ 2',3'-Cyclic UMP [periplasm]. 23cUMP transport via diffusion (extracellular to periplasm), no gene assigned.
- Adenine [extracellular space] ⇌ Adenine [periplasm]. Adenine transport via diffusion (extracellular to periplasm), no gene assigned.
- 2-Aminoethylphosphonate [extracellular space] ⇌ 2-Aminoethylphosphonate [periplasm]. AEP transport via diffusion extracellular to periplasm, no gene assigned.
- L-Alanine [extracellular space] ⇌ L-Alanine [periplasm]. L-alanine transport via diffusion (extracellular to periplasm), no gene assigned.
- N-Acetyl-D-glucosamine(anhydrous)N-Acetylmuramic acid [extracellular space] ⇌ N-Acetyl-D-glucosamine(anhydrous)N-Acetylmuramic acid [periplasm]. GlcNAc-anhMurNAc transport via diffusion (extracellular to periplasm), no gene assigned.
- L-Arginine [extracellular space] ⇌ L-Arginine [periplasm]. L-arginine transport via diffusion (extracellular to periplasm), no gene assigned.
- L-Asparagine [extracellular space] ⇌ L-Asparagine [periplasm]. L-asparagine transport via diffusion (extracellular to periplasm), no gene assigned.
- Arsenite [extracellular space] ⇌ Arsenite [periplasm]. Arsenite transport via diffusion (extracellular to periplasm), no gene assigned.
- Cadmium [extracellular space] ⇌ Cadmium [periplasm]. Cadmium (Cd+2) transport via diffusion (extracellular to periplasm), no gene assigned.
- Cellobiose [extracellular space] ⇌ Cellobiose [periplasm]. Cellobiose transport transport via diffusion extracellular to periplasm, no gene assigned.
- Chloride [extracellular space] ⇌ Chloride [periplasm]. Chloride (Cl-1) transport via diffusion (extracellular to periplasm), no gene assigned.
- Chloramphenicol [extracellular space] ⇌ Chloramphenicol [periplasm]. Chloramphenicol transport via diffusion (extracellular to periplasm), no gene assigned.
- CO2 [extracellular space] ⇌ CO2 [periplasm]. CO2 transport via diffusion (extracellular to periplasm), spontaneous (no gene).
- L-Carnitine [extracellular space] ⇌ L-Carnitine [periplasm]. L-carnitine transport via diffusion (extracellular to periplasm), no gene assigned.
- DAMP [extracellular space] ⇌ DAMP [periplasm]. DAMP transport via diffusion (extracellular to periplasm), no gene assigned.
- 1,5-Diaminopentane [extracellular space] ⇌ 1,5-Diaminopentane [periplasm]. 1,5-Diaminopentane transport via diffusion (extracellular to periplasm), no gene assigned.
- Decanoate (n-C10:0) [extracellular space] ⇌ Decanoate (n-C10:0) [periplasm]. Decanoate transport via diffusion (extracellular to periplasm), no gene assigned.
- DCMP [extracellular space] ⇌ DCMP [periplasm]. DCMP transport via diffusion (extracellular to periplasm), no gene assigned.
- DGMP [extracellular space] ⇌ DGMP [periplasm]. DGMP transport via diffusion (extracellular to periplasm), no gene assigned.
- DIMP C10H12N4O7P [extracellular space] ⇌ DIMP C10H12N4O7P [periplasm]. DIMP transport via diffusion (extracellular to periplasm), no gene assigned.
- Doxorubicin [extracellular space] ⇌ Doxorubicin [periplasm]. Doxorubicin transport via diffusion (extracellular to periplasm), no gene assigned.
- Deoxyribose [extracellular space] ⇌ Deoxyribose [periplasm]. Deoxyribose transport via diffusion extracellular to periplasm, no gene assigned.
- DTMP [extracellular space] ⇌ DTMP [periplasm]. DTMP transport via diffusion (extracellular to periplasm), no gene assigned.
- DUMP [extracellular space] ⇌ DUMP [periplasm]. DUMP transport via diffusion (extracellular to periplasm), no gene assigned.
- D-Lactate [extracellular space] ⇌ D-Lactate [periplasm]. D-lactate transport via diffusion (extracellular to periplasm), no gene assigned.
- D-Fructuronate [extracellular space] ⇌ D-Fructuronate [periplasm]. D-fructuronate transport via diffusion (extracellular), no gene assigned.
- D-Fructose [extracellular space] ⇌ D-Fructose [periplasm]. D-fructose transport via diffusion (extracellular to periplasm), no gene assigned.
- L-Fucose [extracellular space] ⇌ L-Fucose [periplasm]. L-fucose transport via diffusion (extracellular to periplasm), no gene assigned.
- Fusidic acid [extracellular space] ⇌ Fusidic acid [periplasm]. Fusidic acid transport via diffusion (extracellular to periplasm), no gene assigned.
- Glycerophosphoglycerol [extracellular space] ⇌ Glycerophosphoglycerol [periplasm]. Glycerophoglycerol transport via diffusion (extracellular to periplasm), no gene assigned.
- Beta D-Galactose [extracellular space] ⇌ Beta D-Galactose [periplasm]. Beta D-galactose transport via diffusion (extracellular to periplasm), no gene assigned.
- D-Galactarate [extracellular space] ⇌ D-Galactarate [periplasm]. D-galactarte transport via diffusion (extracellular to periplasm), no gene assigned.
- D-Glucuronate [extracellular space] ⇌ D-Glucuronate [periplasm]. D-glucuronat transport via diffusion (extracellular to periplasm), no gene assigned.
- L-Glutamine [extracellular space] ⇌ L-Glutamine [periplasm]. L-glutamine transport via diffusion (extracellular to periplasm), no gene assigned.
- L-Glutamate [extracellular space] ⇌ L-Glutamate [periplasm]. L-glutamate transport via diffusion (extracellular to periplasm), no gene assigned.
- Glycine betaine [extracellular space] ⇌ Glycine betaine [periplasm]. Glycine betaine transport via diffusion (extracellular to periplasm), no gene assigned.
- Glycolate [extracellular space] ⇌ Glycolate [periplasm]. Glycolate transport via diffusion (extracellular to periplasm), no gene assigned.
- Hydrogen peroxide [extracellular space] ⇌ Hydrogen peroxide [periplasm]. Hydrogen peroxide transport via diffusion (external), spontaneous (no gene).
- H2O [extracellular space] ⇌ H2O [periplasm]. H2O transport via diffusion (extracellular to periplasm), spontaneous (no gene).
- Hydrogen sulfide [extracellular space] ⇌ Hydrogen sulfide [periplasm]. H2s transport via diffusion (extracellular to periplasm), no gene assigned.
- Hydrogen [extracellular space] ⇌ Hydrogen [periplasm]. Hydrogen transport via diffusion (extracellular to periplasm), encoded by k141_1602_1 and k141_2069_17.
- L-Histidine [extracellular space] ⇌ L-Histidine [periplasm]. L-histidine transport via diffusion (extracellular to periplasm), no gene assigned.
- Hexanoate (n-C6:0) [extracellular space] ⇌ Hexanoate (n-C6:0) [periplasm]. Hexanoate transport via diffusion (extracellular to periplasm), no gene assigned.
- L-Isoleucine [extracellular space] ⇌ L-Isoleucine [periplasm]. L-isoleucine transport via diffusion (extracellular to periplasm), no gene assigned.
- IMP [extracellular space] ⇌ IMP [periplasm]. IMP transport via diffusion (extracellular to periplasm), no gene assigned.
- Indole [extracellular space] ⇌ Indole [periplasm]. Indole transport via diffusion (extracellular to periplasm), no gene assigned.
- L-alanine-L-glutamate [extracellular space] ⇌ L-alanine-L-glutamate [periplasm]. L-alanyl-L-glutamate transport via diffusion (extracellular to periplasm), no gene assigned.
- L-Lyxose [extracellular space] ⇌ L-Lyxose [periplasm]. L-Lyxose transport via diffusion (extracellular to periplasm), no gene assigned.
- L-Lactate [extracellular space] ⇌ L-Lactate [periplasm]. L-lactate transport via diffusion (extracellular to periplasm), no gene assigned.
- D-Mannose [extracellular space] ⇌ D-Mannose [periplasm]. D-mannose transport via diffusion (extracellular to periplasm), no gene assigned.
- Methanol [extracellular space] ⇌ Methanol [periplasm]. Methanol transport via diffusion (extracellular to periplasm), spontaneous (no gene).
- L-Methionine [extracellular space] ⇌ L-Methionine [periplasm]. L-methionine transport via diffusion (extracellular to periplasm), no gene assigned.
- Magnesium [extracellular space] ⇌ Magnesium [periplasm]. Magnesium (Mg+2) transport via diffusion (extracellular to periplasm), encoded by k141_1628_2.
- Ammonium [extracellular space] ⇌ Ammonium [periplasm]. Ammonia transport via diffusion (extracellular to periplasm), spontaneous (no gene).
- Nitrite [extracellular space] ⇌ Nitrite [periplasm]. Nitrite transport via diffusion (extracellular to periplasm), no gene assigned.
- Nitrate [extracellular space] ⇌ Nitrate [periplasm]. Nitrate transport via diffusion (extracellular to periplasm), no gene assigned.
- Nitric oxide [extracellular space] ⇌ Nitric oxide [periplasm]. Nitric oxide transport via diffusion (extracellular to periplasm), no gene assigned.
- O2 [extracellular space] ⇌ O2 [periplasm]. Oxygen transport via diffusion (extracellular to periplasm), spontaneous (no gene).
- Octanoate (n-C8:0) [extracellular space] ⇌ Octanoate (n-C8:0) [periplasm]. Octanoate transport via diffusion (extracellular to periplasm), no gene assigned.
- Phenylacetaldehyde [extracellular space] ⇌ Phenylacetaldehyde [periplasm]. Phenethylacetaldehyde transport via diffusion (extracellular to periplasm), no gene assigned.
- Phenethylamine [extracellular space] ⇌ Phenethylamine [periplasm]. Phenethylamine transport via diffusion (extracellular to periplasm), no gene assigned.
- L-Prolinylglycine [extracellular space] ⇌ L-Prolinylglycine [periplasm]. L-Prolinylglycine transport via diffusion (extracellular to periplasm), no gene assigned.
- L-Proline [extracellular space] ⇌ L-Proline [periplasm]. L-proline transport via diffusion (extracellular to periplasm), no gene assigned.
- D-Ribose [extracellular space] ⇌ D-Ribose [periplasm]. Ribose transport via diffusion (extracellular to periplasm), no gene assigned.
- L-Rhamnose [extracellular space] ⇌ L-Rhamnose [periplasm]. L-rhamnose transport via diffusion (extracellular to periplasm), no gene assigned.
- Selenate [extracellular space] ⇌ Selenate [periplasm]. Selenate transport via diffusion (extracellular to periplasm), no gene assigned.
- Selenite [extracellular space] ⇌ Selenite [periplasm]. Selenite transport via diffusion (extracellular to periplasm), no gene assigned.
- Sulfite [extracellular space] ⇌ Sulfite [periplasm]. Sulfite transport via diffusion (extracellular to periplasm), no gene assigned.
- Sulfate [extracellular space] ⇌ Sulfate [periplasm]. Sulfate transport via diffusion (extracellular to periplasm), encoded by k141_1480_1.
- Sucrose [extracellular space] ⇌ Sucrose [periplasm]. Sucrose transport transport via diffusion (extracellular to periplasm), no gene assigned.
- Thiamin [extracellular space] ⇌ Thiamin [periplasm]. Thiamine transport via diffusion (extracellular to periplasm), no gene assigned.
- L-Threonine [extracellular space] ⇌ L-Threonine [periplasm]. L-threonine transport via diffusion (extracellular to periplasm), no gene assigned.
- Trehalose [extracellular space] ⇌ Trehalose [periplasm]. Trehalose transport via diffusion (extracellular to periplasm), no gene assigned.
- Thiosulfate [extracellular space] ⇌ Thiosulfate [periplasm]. Thiosulfate transport via diffusion (extracellular to periplasm), no gene assigned.
- Tetracycline [extracellular space] ⇌ Tetracycline [periplasm]. Tetracycline transport via diffusion (extracellular to periplasm), no gene assigned.
- UDP-N-acetyl-D-glucosamine [extracellular space] ⇌ UDP-N-acetyl-D-glucosamine [periplasm]. UDP-N-acetyl-D-glucosamine transport via diffusion (extracellular to periplasm), no gene assigned.
- Urate [extracellular space] ⇌ Urate [periplasm]. Uric acid transport, no gene assigned.
- Uracil [extracellular space] ⇌ Uracil [periplasm]. Uracil transport via diffusion (extracellular to periplasm), no gene assigned.
- L-Valine [extracellular space] ⇌ L-Valine [periplasm]. L-valine transport via diffusion (extracellular to periplasm), no gene assigned.
- Xanthine [extracellular space] ⇌ Xanthine [periplasm]. Xanthine transport via diffusion (extracellular to periplasm), no gene assigned.
- Xanthosine 5'-phosphate [extracellular space] ⇌ Xanthosine 5'-phosphate [periplasm]. XMP transport via diffusion (extracellular to periplasm), no gene assigned.
- D-Xylose [extracellular space] ⇌ D-Xylose [periplasm]. D-xylose transport via diffusion (extracellular to periplasm), no gene assigned.

Genes: k141_1602_1, k141_2069_17, k141_1628_2, k141_1480_1

Subsystem: Transport, Outer Membrane Porin